# Riboflavin metabolism - Escherichia coli K-12 MG1655
KEGG pathway eco00740
Organism: Escherichia coli K-12 MG1655 (Prokaryotes > Bacteria > Enterobacteria > Escherichia)
Class: Metabolism > Metabolism of cofactors and vitamins

## Riboflavin biosynthesis, plants and bacteria, GTP => riboflavin/FMN/FAD (module M00125, complete in this genome)
1) GTP => 2,5-Diamino-6-(5-phospho-D-ribosylamino)pyrimidin-4(3H)-one. GTP + 4 H2O <=> Formate + 2,5-Diamino-6-(5-phospho-D-ribosylamino)pyrimidin-4(3H)-one + 2 Orthophosphate (R00425, EC 3.5.4.25). Catalysed by GTP cyclohydrolase II: ribA (b1277).
2) 2,5-Diamino-6-(5-phospho-D-ribosylamino)pyrimidin-4(3H)-one => 5-Amino-6-(5'-phosphoribosylamino)uracil. 2,5-Diamino-6-(5-phospho-D-ribosylamino)pyrimidin-4(3H)-one + H2O <=> 5-Amino-6-(5'-phosphoribosylamino)uracil + Ammonia (R03459, EC 3.5.4.26). Catalysed by diaminohydroxyphosphoribosylaminopyrimidine deaminase / 5-amino-6-(5-phosphoribosylamino)uracil reductase: ribD (b0414).
3) 5-Amino-6-(5'-phosphoribosylamino)uracil => 5-Amino-6-(5'-phospho-D-ribitylamino)uracil. 5-Amino-6-(5'-phospho-D-ribitylamino)uracil + NADP+ <=> 5-Amino-6-(5'-phosphoribosylamino)uracil + NADPH + H+ (R03458, EC 1.1.1.193). Catalysed by diaminohydroxyphosphoribosylaminopyrimidine deaminase / 5-amino-6-(5-phosphoribosylamino)uracil reductase: ribD.
4) 5-Amino-6-(5'-phospho-D-ribitylamino)uracil => 5-Amino-6-(1-D-ribitylamino)uracil. 5-Amino-6-(5'-phospho-D-ribitylamino)uracil + H2O <=> 5-Amino-6-(1-D-ribitylamino)uracil + Orthophosphate (R07280, EC 3.1.3.104). Catalysed by FMN hydrolase / 5-amino-6-(5-phospho-D-ribitylamino)uracil phosphatase: ybjI (b0844); FMN hydrolase / 5-amino-6-(5-phospho-D-ribitylamino)uracil phosphatase: yigB (b3812).
5) New starting compound: D-Ribulose 5-phosphate => L-3,4-Dihydroxybutan-2-one 4-phosphate. D-Ribulose 5-phosphate <=> L-3,4-Dihydroxybutan-2-one 4-phosphate + Formate (R07281, EC 4.1.99.12). Catalysed by 3,4-dihydroxy 2-butanone 4-phosphate synthase: ribB (b3041).
6) 5-Amino-6-(1-D-ribitylamino)uracil + L-3,4-Dihydroxybutan-2-one 4-phosphate => 6,7-Dimethyl-8-(D-ribityl)lumazine. 5-Amino-6-(1-D-ribitylamino)uracil + L-3,4-Dihydroxybutan-2-one 4-phosphate <=> 6,7-Dimethyl-8-(D-ribityl)lumazine + 2 H2O + Orthophosphate (R04457, EC 2.5.1.78). Catalysed by 6,7-dimethyl-8-ribityllumazine synthase: ribE (b0415).
7) 6,7-Dimethyl-8-(D-ribityl)lumazine => Riboflavin. 2 6,7-Dimethyl-8-(D-ribityl)lumazine <=> Riboflavin + 5-Amino-6-(1-D-ribitylamino)uracil (R00066, EC 2.5.1.9). Catalysed by riboflavin synthase: ribC (b1662).
8) Riboflavin => FMN. ATP + Riboflavin <=> ADP + FMN (R00549, EC 2.7.1.26). Catalysed by riboflavin kinase / FMN adenylyltransferase: ribF (b0025).
9) FMN => FAD. ATP + FMN <=> Diphosphate + FAD (R00161, EC 2.7.7.2). Catalysed by riboflavin kinase / FMN adenylyltransferase: ribF.

## Further reactions
  FMN => Riboflavin. FMN + H2O <=> Riboflavin + Orthophosphate (R00548, EC 3.1.3.102, 3.1.3.2). Catalysed by 4-phytase / acid phosphatase: appA (b0980); acid phosphatase (class B): aphA (b4055); FMN hydrolase / 5-amino-6-(5-phospho-D-ribitylamino)uracil phosphatase: ybjI; FMN hydrolase / 5-amino-6-(5-phospho-D-ribitylamino)uracil phosphatase: yigB.
  Riboflavin => Reduced riboflavin. Reduced riboflavin + NADP+ <=> Riboflavin + NADPH + H+ (R05707, EC 1.5.1.41). Catalysed by NAD(P)H-flavin reductase: fre (b3844).
  FMN => Reduced FMN. Reduced FMN + NAD+ <=> FMN + NADH + H+ (R05705, EC 1.5.1.41). Catalysed by NAD(P)H-flavin reductase: fre.
  Dimethylallyl phosphate + Reduced FMN => Prenylated FMNH2. Dimethylallyl phosphate + Reduced FMN <=> Prenylated FMNH2 + Orthophosphate (R11225, EC 2.5.1.129). Catalysed by flavin prenyltransferase: ubiX (b2311).
  FMN => Reduced FMN. Reduced FMN + NADP+ <=> FMN + NADPH + H+ (R05706, EC 1.5.1.38). Catalysed by FMN reductase: ssuE (b0937).
  Riboflavin => Reduced riboflavin. Reduced riboflavin + NAD+ <=> Riboflavin + NADH + H+ (R09750, EC 1.5.1.41). Catalysed by NAD(P)H-flavin reductase: fre.
  Dimethylallyl diphosphate => Dimethylallyl phosphate. Dimethylallyl diphosphate + H2O <=> Dimethylallyl phosphate + Orthophosphate (R12896, EC 3.6.1.-). Catalysed by ADP-ribose diphosphatase: nudF (b3034); phosphatase NudJ: nudJ (b1134).
  Prenol => Dimethylallyl phosphate. Prenol + ATP <=> Dimethylallyl phosphate + ADP (R12897, EC 2.7.1.-). Catalysed by hydroxyethylthiazole kinase: thiM (b2104).

## Modules complete in this genome
  Riboflavin biosynthesis, plants and bacteria, GTP => riboflavin/FMN/FAD (M00125)
